ecoli (jotech/gapseq): dTDP-L-daunosamine biosynthesis
Organism: an organism or community that the file does not name
3 reactions and 5 genes.

1. dTTP:alpha-D-glucose-1-phosphate thymidylyltransferase (rxn01675_c0), EC 2.7.7.24
   Glucose-1-phosphate + TTP <-> PPi + dTDPglucose  (cytosol)
   Genes: NP_416543.1 or NP_418236.1

2. dTDPglucose 4,6-hydro-lyase (rxn01997_c0), EC 4.2.1.46
   dTDPglucose -> H2O + dTDP-4-oxo-6-deoxy-D-glucose  (cytosol)
   Genes: NP_416545.1 or YP_026255.1

3. dTDP-4-dehydro-6-deoxy-D-glucose 3,5-epimerase (rxn02000_c0), EC 5.1.3.13
   dTDP-4-oxo-6-deoxy-D-glucose <-> dTDP-4-oxo-L-rhamnose  (cytosol)
   Genes: NP_416542.1